AGORA2 Acinetobacter pittii ANC 4050: Fatty acid synthesis
Organism: Acinetobacter pittii ANC 4050
136 reactions and 40 genes.

reaction | equation | compartment | EC | gene rule | PMID
10-methyl-trans-undec-2-enoyl-ACPNAD+ oxidoreductase (A-specific) | 10-methyl-trans-undec-2-enoyl-ACP + H+ + NADH -> 10-methyl-undecanoyl-ACP + NAD+ | cytosol | 1.3.1.9 | F931_RS15540 | -
10-methyl-undecanoyl-ACPmalonyl-[acyl-carrier-protein] C-acyltransferase (decarboxylating) | 10-methyl-undecanoyl-ACP + H+ + Malonyl-[acyl-carrier protein] -> 12-methyl-3-oxo-tridecanoyl-ACP + acyl carrier protein + CO2 | cytosol | 2.3.1.41 | F931_RS12180 and unknown gene | -
12-methyl-3-oxo-tridecanoyl-ACPNADP+ oxidoreductase | 12-methyl-3-oxo-tridecanoyl-ACP + H+ + NADPH <-> 12-methyl-3-hydroxy-tridecanoyl-ACP + NADP+ | cytosol | 1.1.1.100 | F931_RS14415 or F931_RS07805 or F931_RS10595 or F931_RS07940 or F931_RS19195 or F931_RS06865 or F931_RS07950 or F931_RS08445 or F931_RS07930 or F931_RS21595 or F931_RS07945 or F931_RS08395 or F931_RS19430 or F931_RS13715 or F931_RS05405 or F931_RS15350 | -
Fatty-acyl-ACP synthase (n-C14:0ACP), reversed | acyl carrier protein + CO2 + H2O + Myristoyl-ACP (n-C14:0ACP) + 2 NADP+ -> Dodecanoyl-ACP (n-C12:0ACP) + 3 H+ + Malonyl-[acyl-carrier protein] + 2 NADPH | cytosol | - | - | -
3-oxoacyl-[acyl-carrier-protein] synthase (n-C14:0) | Dodecanoyl-ACP (n-C12:0ACP) + H+ + Malonyl-[acyl-carrier protein] -> 3-Oxotetradecanoyl-[acyl-carrier protein] + acyl carrier protein + CO2 | cytosol | 2.3.1.41 | (unknown gene and F931_RS12180) or F931_RS14210 | -
3-oxoacyl-[acyl-carrier-protein] reductase (n-C14:0) | 3-Oxotetradecanoyl-[acyl-carrier protein] + H+ + NADPH <-> (R)-3-Hydroxytetradecanoyl-[acyl-carrier protein] + NADP+ | cytosol | 1.1.1.100 | F931_RS07930 or F931_RS21595 or F931_RS07945 or F931_RS08395 or F931_RS13715 or F931_RS19430 or F931_RS05405 or F931_RS15350 or F931_RS14415 or F931_RS07805 or F931_RS10595 or F931_RS07940 or F931_RS19195 or F931_RS07950 or F931_RS06865 or F931_RS08445 | -
3-hydroxyacyl-[acyl-carrier-protein] dehydratase (n-C14:0) | (R)-3-Hydroxytetradecanoyl-[acyl-carrier protein] -> H2O + trans-Tetradec-2-enoyl-[acyl-carrier protein] | cytosol | 4.2.1.59 | - | -
enoyl-[acyl-carrier-protein] reductase (NADH) (n-C14:0) | H+ + NADH + trans-Tetradec-2-enoyl-[acyl-carrier protein] -> Myristoyl-ACP (n-C14:0ACP) + NAD+ | cytosol | 1.3.1.9 | F931_RS15540 | -
3-oxoacyl-[acyl-carrier-protein] synthase (n-C16:0) | H+ + Malonyl-[acyl-carrier protein] + Myristoyl-ACP (n-C14:0ACP) -> 3-Oxohexadecanoyl-[acyl-carrier protein] + acyl carrier protein + CO2 | cytosol | 2.3.1.41 | (F931_RS12180 and unknown gene) or F931_RS14210 | -
3-oxoacyl-[acyl-carrier-protein] reductase (n-C16:0) | 3-Oxohexadecanoyl-[acyl-carrier protein] + H+ + NADPH <-> R-3-hydroxypalmitoyl-[acyl-carrier protein] + NADP+ | cytosol | 1.1.1.100 | F931_RS07930 or F931_RS07945 or F931_RS21595 or F931_RS08395 or F931_RS19430 or F931_RS13715 or F931_RS05405 or F931_RS15350 or F931_RS07805 or F931_RS14415 or F931_RS07940 or F931_RS10595 or F931_RS19195 or F931_RS07950 or F931_RS06865 or F931_RS08445 | -
3-oxoacyl-[acyl-carrier-protein] synthase (n-C10:0) | H+ + Malonyl-[acyl-carrier protein] + Octanoyl-ACP (n-C8:0ACP) -> 3-Oxodecanoyl-[acyl-carrier protein] + acyl carrier protein + CO2 | cytosol | 2.3.1.41 | (F931_RS12180 and unknown gene) or F931_RS14210 | -
3-oxoacyl-[acyl-carrier-protein] reductase (n-C10:0) | 3-Oxodecanoyl-[acyl-carrier protein] + H+ + NADPH <-> (R)-3-Hydroxydecanoyl-[acyl-carrier protein] + NADP+ | cytosol | 1.1.1.100 | F931_RS14415 or F931_RS07805 or F931_RS10595 or F931_RS07940 or F931_RS07950 or F931_RS06865 or F931_RS08445 or F931_RS19195 or F931_RS07945 or F931_RS21595 or F931_RS08395 or F931_RS07930 or F931_RS15350 or F931_RS13715 or F931_RS19430 or F931_RS05405 | -
3-hydroxyacyl-[acyl-carrier-protein] dehydratase (n-C10:0) | (R)-3-Hydroxydecanoyl-[acyl-carrier protein] -> H2O + trans-Dec-2-enoyl-[acyl-carrier protein] | cytosol | 4.2.1.59 | - | -
enoyl-[acyl-carrier-protein] reductase (NADH) (n-C10:0) | H+ + NADH + trans-Dec-2-enoyl-[acyl-carrier protein] -> Decanoyl-ACP (n-C10:0ACP) + NAD+ | cytosol | 1.3.1.9 | F931_RS15540 | -
3-oxoacyl-[acyl-carrier-protein] synthase (n-C12:0) | Decanoyl-ACP (n-C10:0ACP) + H+ + Malonyl-[acyl-carrier protein] -> 3-Oxododecanoyl-[acyl-carrier protein] + acyl carrier protein + CO2 | cytosol | 2.3.1.41 | (F931_RS12180 and unknown gene) or F931_RS14210 | -
3-oxoacyl-[acyl-carrier-protein] reductase (n-C12:0) | 3-Oxododecanoyl-[acyl-carrier protein] + H+ + NADPH <-> (R)-3-Hydroxydodecanoyl-[acyl-carrier protein] + NADP+ | cytosol | 1.1.1.100 | F931_RS07930 or F931_RS08395 or F931_RS21595 or F931_RS07945 or F931_RS05405 or F931_RS19430 or F931_RS13715 or F931_RS15350 or F931_RS07940 or F931_RS10595 or F931_RS14415 or F931_RS07805 or F931_RS19195 or F931_RS08445 or F931_RS07950 or F931_RS06865 | -
3-hydroxyacyl-[acyl-carrier-protein] dehydratase (n-C12:0) | (R)-3-Hydroxydodecanoyl-[acyl-carrier protein] -> H2O + trans-Dodec-2-enoyl-[acyl-carrier protein] | cytosol | 4.2.1.59 | - | -
enoyl-[acyl-carrier-protein] reductase (NADH) (n-C12:0) | H+ + NADH + trans-Dodec-2-enoyl-[acyl-carrier protein] -> Dodecanoyl-ACP (n-C12:0ACP) + NAD+ | cytosol | 1.3.1.9 | F931_RS15540 | -
10-methyl-dodecanoyl-ACPmalonyl-[acyl-carrier-protein] C-acyltransferase (decarboxylating) | 10-methyl-dodecanoyl-ACP + H+ + Malonyl-[acyl-carrier protein] -> 12-methyl-3-oxo-tetra-decanoyl-ACP + acyl carrier protein + CO2 | cytosol | 2.3.1.41 | unknown gene and F931_RS12180 | -
12-methyl-3-oxo-tetra-decanoyl-ACPNADP+ oxidoreductase | 12-methyl-3-oxo-tetra-decanoyl-ACP + H+ + NADPH <-> 12-methyl-3-hydroxy-tetra-decanoyl-ACP + NADP+ | cytosol | 1.1.1.100 | F931_RS05405 or F931_RS19430 or F931_RS13715 or F931_RS15350 or F931_RS07930 or F931_RS08395 or F931_RS07945 or F931_RS21595 or F931_RS19195 or F931_RS08445 or F931_RS07950 or F931_RS06865 or F931_RS10595 or F931_RS07940 or F931_RS14415 or F931_RS07805 | -
12-methyl-3-hydroxy-tetra-decanoyl-ACP hydro-lyase | 12-methyl-3-hydroxy-tetra-decanoyl-ACP -> 12-methyl-trans-tetra-dec-2-enoyl-ACP + H2O | cytosol | 4.2.1.59 | - | -
12-methyl-trans-tetra-dec-2-enoyl-ACPNAD+ oxidoreductase (A-specific) | 12-methyl-trans-tetra-dec-2-enoyl-ACP + H+ + NADH -> 12-methyl-tetra-decanoyl-ACP + NAD+ | cytosol | 1.3.1.9 | F931_RS15540 | -
12-methyl-tetra-decanoyl-ACPmalonyl-[acyl-carrier-protein] C-acyltransferase (decarboxylating) | 12-methyl-tetra-decanoyl-ACP + H+ + Malonyl-[acyl-carrier protein] -> 14-methyl-3-oxo-hexa-decanoyl-ACP + acyl carrier protein + CO2 | cytosol | 2.3.1.41 | F931_RS12180 and unknown gene | -
14-methyl-3-oxo-hexa-decanoyl-ACPNADP+ oxidoreductase | 14-methyl-3-oxo-hexa-decanoyl-ACP + H+ + NADPH <-> 14-methyl-3-hydroxy-hexa-decanoyl-ACP + NADP+ | cytosol | 1.1.1.100 | F931_RS15350 or F931_RS05405 or F931_RS19430 or F931_RS13715 or F931_RS08395 or F931_RS21595 or F931_RS07945 or F931_RS07930 or F931_RS08445 or F931_RS07950 or F931_RS06865 or F931_RS19195 or F931_RS07940 or F931_RS10595 or F931_RS14415 or F931_RS07805 | -
14-methyl-3-hydroxy-hexa-decanoyl-ACP hydro-lyase | 14-methyl-3-hydroxy-hexa-decanoyl-ACP -> 14-methyl-trans-hexa-dec-2-enoyl-ACP + H2O | cytosol | 4.2.1.59 | - | -
14-methyl-trans-hexa-dec-2-enoyl-ACPNAD+ oxidoreductase (A-specific) | 14-methyl-trans-hexa-dec-2-enoyl-ACP + H+ + NADH -> 14-methyl-hexa-decanoyl-ACP + NAD+ | cytosol | 1.3.1.9 | F931_RS15540 | -
11-methyl-dodecanoyl-ACPmalonyl-[acyl-carrier-protein] C-acyltransferase (decarboxylating) | 11-methyl-dodecanoyl-ACP + H+ + Malonyl-[acyl-carrier protein] -> 13-methyl-3-oxo-tetra-decanoyl-ACP + acyl carrier protein + CO2 | cytosol | 2.3.1.41 | F931_RS12180 and unknown gene | -
13-methyl-3-oxo-tetra-decanoyl-ACPNADP+ oxidoreductase | 13-methyl-3-oxo-tetra-decanoyl-ACP + H+ + NADPH <-> 13-methyl-3-hydroxy-tetra-decanoyl-ACP + NADP+ | cytosol | 1.1.1.100 | F931_RS07930 or F931_RS08395 or F931_RS07945 or F931_RS21595 or F931_RS05405 or F931_RS19430 or F931_RS13715 or F931_RS15350 or F931_RS10595 or F931_RS07940 or F931_RS14415 or F931_RS07805 or F931_RS19195 or F931_RS08445 or F931_RS06865 or F931_RS07950 | -
13-methyl-3-hydroxy-tetra-decanoyl-ACP hydro-lyase | 13-methyl-3-hydroxy-tetra-decanoyl-ACP -> 13-methyl-trans-tetra-dec-2-enoyl-ACP + H2O | cytosol | 4.2.1.59 | - | -
13-methyl-trans-tetra-dec-2-enoyl-ACPNAD+ oxidoreductase (A-specific) | 13-methyl-trans-tetra-dec-2-enoyl-ACP + H+ + NADH -> 13-methyl-tetra-decanoyl-ACP + NAD+ | cytosol | 1.3.1.9 | F931_RS15540 | -
13-methyl-tetra-decanoyl-ACPmalonyl-[acyl-carrier-protein] C-acyltransferase (decarboxylating) | 13-methyl-tetra-decanoyl-ACP + H+ + Malonyl-[acyl-carrier protein] -> 15-methyl-3-oxo-hexa-decanoyl-ACP + acyl carrier protein + CO2 | cytosol | 2.3.1.41 | unknown gene and F931_RS12180 | -
15-methyl-3-oxo-hexa-decanoyl-ACPNADP+ oxidoreductase | 15-methyl-3-oxo-hexa-decanoyl-ACP + H+ + NADPH <-> 15-methyl-3-hydroxy-hexa-decanoyl-ACP + NADP+ | cytosol | 1.1.1.100 | F931_RS07930 or F931_RS08395 or F931_RS07945 or F931_RS21595 or F931_RS05405 or F931_RS19430 or F931_RS13715 or F931_RS15350 or F931_RS07940 or F931_RS10595 or F931_RS07805 or F931_RS14415 or F931_RS19195 or F931_RS08445 or F931_RS07950 or F931_RS06865 | -
15-methyl-3-hydroxy-hexa-decanoyl-ACP hydro-lyase | 15-methyl-3-hydroxy-hexa-decanoyl-ACP -> 15-methyl-trans-hexa-dec-2-enoyl-ACP + H2O | cytosol | 4.2.1.59 | - | -
15-methyl-trans-hexa-dec-2-enoyl-ACPNAD+ oxidoreductase (A-specific) | 15-methyl-trans-hexa-dec-2-enoyl-ACP + H+ + NADH -> 15-methyl-hexa-decanoyl-ACP + NAD+ | cytosol | 1.3.1.9 | F931_RS15540 | -
12-methyl-tridecanoyl-ACPmalonyl-[acyl-carrier-protein] C-acyltransferase (decarboxylating) | 12-methyl-tridecanoyl-ACP + H+ + Malonyl-[acyl-carrier protein] -> 14-methyl-3-oxo-pentadecanoyl-ACP + acyl carrier protein + CO2 | cytosol | 2.3.1.41 | F931_RS12180 and unknown gene | -
14-methyl-3-oxo-pentadecanoyl-ACPNADP+ oxidoreductase | 14-methyl-3-oxo-pentadecanoyl-ACP + H+ + NADPH <-> 14-methyl-3-hydroxy-pentadecanoyl-ACP + NADP+ | cytosol | 1.1.1.100 | F931_RS05405 or F931_RS13715 or F931_RS19430 or F931_RS15350 or F931_RS07930 or F931_RS08395 or F931_RS21595 or F931_RS07945 or F931_RS19195 or F931_RS08445 or F931_RS07950 or F931_RS06865 or F931_RS07940 or F931_RS10595 or F931_RS14415 or F931_RS07805 | -
3-oxoacyl-[acyl-carrier-protein] synthase (n-C18:0) | H+ + Malonyl-[acyl-carrier protein] + Palmitoyl-ACP (n-C16:0ACP) -> 3-Oxooctadecanoyl-[acyl-carrier protein] + acyl carrier protein + CO2 | cytosol | 2.3.1.41 | F931_RS12180 and unknown gene | -
3-oxoacyl-[acyl-carrier-protein] reductase (n-C18:0) | 3-Oxooctadecanoyl-[acyl-carrier protein] + H+ + NADPH <-> (R)-3-Hydroxyoctadecanoyl-[acyl-carrier protein] + NADP+ | cytosol | 1.1.1.100 | F931_RS07940 or F931_RS10595 or F931_RS07805 or F931_RS14415 or F931_RS19195 or F931_RS08445 or F931_RS07950 or F931_RS06865 or F931_RS07930 or F931_RS08395 or F931_RS07945 or F931_RS21595 or F931_RS05405 or F931_RS19430 or F931_RS13715 or F931_RS15350 | -
3-hydroxyacyl-[acyl-carrier-protein] dehydratase (n-C18:0) | (R)-3-Hydroxyoctadecanoyl-[acyl-carrier protein] -> H2O + trans-octadec-2-enoyl-[acyl-carrier protein] | cytosol | 4.2.1.59 | - | -
enoyl-[acyl-carrier-protein] reductase (NADH) (n-C18:0) | H+ + NADH + trans-octadec-2-enoyl-[acyl-carrier protein] -> NAD+ + Octadecanoyl-ACP (n-C18:0ACP) | cytosol | 1.3.1.9 | F931_RS15540 | -
2-methylpropionyl-ACPmalonyl-[acyl-carrier-protein] C-acyltransferase (decarboxylating) | 2-methylpropionyl-ACP,isobutyryl-ACP + H+ + Malonyl-[acyl-carrier protein] -> 4-methyl-3-oxo-pentanoyl-ACP + acyl carrier protein + CO2 | cytosol | 2.3.1.41 | unknown gene and F931_RS12180 | -
4-methyl-3-oxo-pentanoyl-ACPNADP+ oxidoreductase | 4-methyl-3-oxo-pentanoyl-ACP + H+ + NADPH <-> 4-methyl-3-hydroxy-pentanoyl-ACP + NADP+ | cytosol | 1.1.1.100 | F931_RS21595 or F931_RS07945 or F931_RS08395 or F931_RS07930 or F931_RS15350 or F931_RS13715 or F931_RS19430 or F931_RS05405 or F931_RS07805 or F931_RS14415 or F931_RS10595 or F931_RS07940 or F931_RS07950 or F931_RS06865 or F931_RS08445 or F931_RS19195 | -
3-methylbutanoyl-ACPmalonyl-[acyl-carrier-protein] C-acyltransferase (decarboxylating) | 3-methylbutanoyl-ACP,isovaleryl-ACP + H+ + Malonyl-[acyl-carrier protein] -> 5-methyl-3-oxo-hexanoyl-ACP + acyl carrier protein + CO2 | cytosol | 2.3.1.41 | unknown gene and F931_RS12180 | -
5-methyl-3-oxo-hexanoyl-ACPNADP+ oxidoreductase | 5-methyl-3-oxo-hexanoyl-ACP + H+ + NADPH <-> 5-methyl-3-hydroxy-hexanoyl-ACP + NADP+ | cytosol | 1.1.1.100 | F931_RS07805 or F931_RS14415 or F931_RS10595 or F931_RS07940 or F931_RS06865 or F931_RS07950 or F931_RS08445 or F931_RS19195 or F931_RS21595 or F931_RS07945 or F931_RS08395 or F931_RS07930 or F931_RS15350 or F931_RS13715 or F931_RS19430 or F931_RS05405 | -
5-methyl-3-hydroxy-hexanoyl-ACP hydro-lyase | 5-methyl-3-hydroxy-hexanoyl-ACP -> 5-methyl-trans-hex-2-enoyl-ACP + H2O | cytosol | 4.2.1.59 | - | -
5-methyl-trans-hex-2-enoyl-ACPNAD+ oxidoreductase (A-specific) | 5-methyl-trans-hex-2-enoyl-ACP + H+ + NADH -> 5-methyl-hexanoyl-ACP + NAD+ | cytosol | 1.3.1.9 | F931_RS15540 | -
5-methyl-hexanoyl-ACPmalonyl-[acyl-carrier-protein] C-acyltransferase (decarboxylating) | 5-methyl-hexanoyl-ACP + H+ + Malonyl-[acyl-carrier protein] -> 7-methyl-3-oxo-octanoyl-ACP + acyl carrier protein + CO2 | cytosol | 2.3.1.41 | unknown gene and F931_RS12180 | -
7-methyl-3-oxo-octanoyl-ACPNADP+ oxidoreductase | 7-methyl-3-oxo-octanoyl-ACP + H+ + NADPH <-> 7-methyl-3-hydroxy-octanoyl-ACP + NADP+ | cytosol | 1.1.1.100 | F931_RS07930 or F931_RS08395 or F931_RS21595 or F931_RS07945 or F931_RS05405 or F931_RS13715 or F931_RS19430 or F931_RS15350 or F931_RS07940 or F931_RS10595 or F931_RS07805 or F931_RS14415 or F931_RS19195 or F931_RS08445 or F931_RS06865 or F931_RS07950 | -
7-methyl-3-hydroxy-octanoyl-ACP hydro-lyase | 7-methyl-3-hydroxy-octanoyl-ACP -> 7-methyl-trans-oct-2-enoyl-ACP + H2O | cytosol | 4.2.1.59 | - | -
7-methyl-trans-oct-2-enoyl-ACPNAD+ oxidoreductase (A-specific) | 7-methyl-trans-oct-2-enoyl-ACP + H+ + NADH -> 7-methyl-octanoyl-ACP + NAD+ | cytosol | 1.3.1.9 | F931_RS15540 | -
7-methyl-octanoyl-ACPmalonyl-[acyl-carrier-protein] C-acyltransferase (decarboxylating) | 7-methyl-octanoyl-ACP + H+ + Malonyl-[acyl-carrier protein] -> 9-methyl-3-oxo-decanoyl-ACP + acyl carrier protein + CO2 | cytosol | 2.3.1.41 | unknown gene and F931_RS12180 | -
9-methyl-3-oxo-decanoyl-ACPNADP+ oxidoreductase | 9-methyl-3-oxo-decanoyl-ACP + H+ + NADPH <-> 9-methyl-3-hydroxy-decanoyl-ACP + NADP+ | cytosol | 1.1.1.100 | F931_RS08395 or F931_RS21595 or F931_RS07945 or F931_RS07930 or F931_RS15350 or F931_RS05405 or F931_RS19430 or F931_RS13715 or F931_RS10595 or F931_RS07940 or F931_RS14415 or F931_RS07805 or F931_RS08445 or F931_RS07950 or F931_RS06865 or F931_RS19195 | -
9-methyl-3-hydroxy-decanoyl-ACP hydro-lyase | 9-methyl-3-hydroxy-decanoyl-ACP -> 9-methyl-trans-dec-2-enoyl-ACP + H2O | cytosol | 4.2.1.59 | - | -
9-methyl-trans-dec-2-enoyl-ACPNAD+ oxidoreductase (A-specific) | 9-methyl-trans-dec-2-enoyl-ACP + H+ + NADH -> 9-methyl-decanoyl-ACP + NAD+ | cytosol | 1.3.1.9 | F931_RS15540 | -
9-methyl-decanoyl-ACPmalonyl-[acyl-carrier-protein] C-acyltransferase (decarboxylating) | 9-methyl-decanoyl-ACP + H+ + Malonyl-[acyl-carrier protein] -> 11-methyl-3-oxo-dodecanoyl-ACP + acyl carrier protein + CO2 | cytosol | 2.3.1.41 | unknown gene and F931_RS12180 | -
11-methyl-3-oxo-dodecanoyl-ACPNADP+ oxidoreductase | 11-methyl-3-oxo-dodecanoyl-ACP + H+ + NADPH <-> 11-methyl-3-hydroxy-dodecanoyl-ACP + NADP+ | cytosol | 1.1.1.100 | F931_RS05405 or F931_RS13715 or F931_RS19430 or F931_RS15350 or F931_RS07930 or F931_RS08395 or F931_RS07945 or F931_RS21595 or F931_RS19195 or F931_RS08445 or F931_RS07950 or F931_RS06865 or F931_RS10595 or F931_RS07940 or F931_RS07805 or F931_RS14415 | -
11-methyl-3-hydroxy-dodecanoyl-ACP hydro-lyase | 11-methyl-3-hydroxy-dodecanoyl-ACP -> 11-methyl-trans-dodec-2-enoyl-ACP + H2O | cytosol | 4.2.1.59 | - | -
11-methyl-trans-dodec-2-enoyl-ACPNAD+ oxidoreductase (A-specific) | 11-methyl-trans-dodec-2-enoyl-ACP + H+ + NADH -> 11-methyl-dodecanoyl-ACP + NAD+ | cytosol | 1.3.1.9 | F931_RS15540 | -
4-methyl-3-oxo-hexanoyl-ACPmalonyl-[acyl-carrier-protein] C-acyltransferase (decarboxylating) | 2-methylbutanoyl-ACP,2-methylbutyryl-ACP + H+ + Malonyl-[acyl-carrier protein] -> 4-methyl-3-oxo-hexanoyl-ACP + acyl carrier protein + CO2 | cytosol | 2.3.1.41 | F931_RS12180 and unknown gene | -
4-methyl-3-oxo-hexanoyl-ACPNADP+ oxidoreductase | 4-methyl-3-oxo-hexanoyl-ACP + H+ + NADPH <-> 4-methyl-3-hydroxy-hexanoyl-ACP + NADP+ | cytosol | 1.1.1.100 | F931_RS07950 or F931_RS06865 or F931_RS08445 or F931_RS19195 or F931_RS14415 or F931_RS07805 or F931_RS07940 or F931_RS10595 or F931_RS15350 or F931_RS19430 or F931_RS13715 or F931_RS05405 or F931_RS21595 or F931_RS07945 or F931_RS08395 or F931_RS07930 | -
4-methyl-3-hydroxy-hexanoyl-ACP hydro-lyase | 4-methyl-3-hydroxy-hexanoyl-ACP -> 4-methyl-trans-hex-2-enoyl-ACP + H2O | cytosol | 4.2.1.59 | - | -
4-methyl-trans-hex-2-enoyl-ACPNAD+ oxidoreductase (A-specific) | 4-methyl-trans-hex-2-enoyl-ACP + H+ + NADH -> 4-methyl-hexanoyl-ACP + NAD+ | cytosol | 1.3.1.9 | F931_RS15540 | -
4-methyl-hexanoyl-ACPmalonyl-[acyl-carrier-protein] C-acyltransferase (decarboxylating) | 4-methyl-hexanoyl-ACP + H+ + Malonyl-[acyl-carrier protein] -> 6-methyl-3-oxo-octanoyl-ACP + acyl carrier protein + CO2 | cytosol | 2.3.1.41 | unknown gene and F931_RS12180 | -
6-methyl-3-oxo-octanoyl-ACPNADP+ oxidoreductase | 6-methyl-3-oxo-octanoyl-ACP + H+ + NADPH <-> 6-methyl-3-hydroxy-octanoyl-ACP + NADP+ | cytosol | 1.1.1.100 | F931_RS19430 or F931_RS13715 or F931_RS05405 or F931_RS15350 or F931_RS07930 or F931_RS07945 or F931_RS21595 or F931_RS08395 or F931_RS19195 or F931_RS07950 or F931_RS06865 or F931_RS08445 or F931_RS14415 or F931_RS07805 or F931_RS07940 or F931_RS10595 | -
6-methyl-3-hydroxy-octanoyl-ACP hydro-lyase | 6-methyl-3-hydroxy-octanoyl-ACP -> 6-methyl-trans-oct-2-enoyl-ACP + H2O | cytosol | 4.2.1.59 | - | -
6-methyl-trans-oct-2-enoyl-ACPNAD+ oxidoreductase (A-specific) | 6-methyl-trans-oct-2-enoyl-ACP + H+ + NADH -> 6-methyl-octanoyl-ACP + NAD+ | cytosol | 1.3.1.9 | F931_RS15540 | -
6-methyl-octanoyl-ACPmalonyl-[acyl-carrier-protein] C-acyltransferase (decarboxylating) | 6-methyl-octanoyl-ACP + H+ + Malonyl-[acyl-carrier protein] -> 8-methyl-3-oxo-decanoyl-ACP + acyl carrier protein + CO2 | cytosol | 2.3.1.41 | F931_RS12180 and unknown gene | -
8-methyl-3-oxo-decanoyl-ACPNADP+ oxidoreductase | 8-methyl-3-oxo-decanoyl-ACP + H+ + NADPH <-> 8-methyl-3-hydroxy-decanoyl-ACP + NADP+ | cytosol | 1.1.1.100 | F931_RS21595 or F931_RS07945 or F931_RS08395 or F931_RS07930 or F931_RS15350 or F931_RS19430 or F931_RS13715 or F931_RS05405 or F931_RS14415 or F931_RS07805 or F931_RS07940 or F931_RS10595 or F931_RS07950 or F931_RS06865 or F931_RS08445 or F931_RS19195 | -
8-methyl-3-hydroxy-decanoyl-ACP hydro-lyase | 8-methyl-3-hydroxy-decanoyl-ACP -> 8-methyl-trans-dec-2-enoyl-ACP + H2O | cytosol | 4.2.1.59 | - | -
8-methyl-trans-dec-2-enoyl-ACPNAD+ oxidoreductase (A-specific) | 8-methyl-trans-dec-2-enoyl-ACP + H+ + NADH -> 8-methyl-decanoyl-ACP + NAD+ | cytosol | 1.3.1.9 | F931_RS15540 | -
8-methyl-decanoyl-ACPmalonyl-[acyl-carrier-protein] C-acyltransferase (decarboxylating) | 8-methyl-decanoyl-ACP + H+ + Malonyl-[acyl-carrier protein] -> 10-methyl-3-oxo-dodecanoyl-ACP + acyl carrier protein + CO2 | cytosol | 2.3.1.41 | F931_RS12180 and unknown gene | -
10-methyl-3-oxo-dodecanoyl-ACPNADP+ oxidoreductase | 10-methyl-3-oxo-dodecanoyl-ACP + H+ + NADPH <-> 10-methyl-3-hydroxy-dodecanoyl-ACP + NADP+ | cytosol | 1.1.1.100 | F931_RS07940 or F931_RS10595 or F931_RS14415 or F931_RS07805 or F931_RS08445 or F931_RS06865 or F931_RS07950 or F931_RS19195 or F931_RS08395 or F931_RS21595 or F931_RS07945 or F931_RS07930 or F931_RS15350 or F931_RS05405 or F931_RS19430 or F931_RS13715 | -
10-methyl-3-hydroxy-dodecanoyl-ACP hydro-lyase | 10-methyl-3-hydroxy-dodecanoyl-ACP -> 10-methyl-trans-dodec-2-enoyl-ACP + H2O | cytosol | 4.2.1.59 | - | -
10-methyl-trans-dodec-2-enoyl-ACPNAD+ oxidoreductase (A-specific) | 10-methyl-trans-dodec-2-enoyl-ACP + H+ + NADH -> 10-methyl-dodecanoyl-ACP + NAD+ | cytosol | 1.3.1.9 | F931_RS15540 | -
4-methyl-pentanoyl-ACPmalonyl-[acyl-carrier-protein] C-acyltransferase (decarboxylating) | 4-methyl-pentanoyl-ACP + H+ + Malonyl-[acyl-carrier protein] -> 6-methyl-3-oxo-heptanoyl-ACP + acyl carrier protein + CO2 | cytosol | 2.3.1.41 | unknown gene and F931_RS12180 | -
6-methyl-3-oxo-heptanoyl-ACPNADP+ oxidoreductase | 6-methyl-3-oxo-heptanoyl-ACP + H+ + NADPH <-> 6-methyl-3-hydroxy-heptanoyl-ACP + NADP+ | cytosol | 1.1.1.100 | F931_RS08445 or F931_RS06865 or F931_RS07950 or F931_RS19195 or F931_RS07940 or F931_RS10595 or F931_RS07805 or F931_RS14415 or F931_RS15350 or F931_RS05405 or F931_RS19430 or F931_RS13715 or F931_RS08395 or F931_RS21595 or F931_RS07945 or F931_RS07930 | -
3-oxoacyl-[acyl-carrier-protein] synthase (n-C6:0) | Butyryl-ACP (n-C4:0ACP) + H+ + Malonyl-[acyl-carrier protein] -> 3-Oxohexanoyl-[acyl-carrier protein] + acyl carrier protein + CO2 | cytosol | 2.3.1.41 | (F931_RS12180 and unknown gene) or F931_RS14210 | -
3-oxoacyl-[acyl-carrier-protein] reductase (n-C6:0) | 3-Oxohexanoyl-[acyl-carrier protein] + H+ + NADPH <-> (R)-3-Hydroxyhexanoyl-[acyl-carrier protein] + NADP+ | cytosol | 1.1.1.100 | F931_RS07950 or F931_RS06865 or F931_RS08445 or F931_RS19195 or F931_RS14415 or F931_RS07805 or F931_RS10595 or F931_RS07940 or F931_RS15350 or F931_RS19430 or F931_RS13715 or F931_RS05405 or F931_RS21595 or F931_RS07945 or F931_RS08395 or F931_RS07930 | -
3-hydroxyacyl-[acyl-carrier-protein] dehydratase (n-C6:0) | (R)-3-Hydroxyhexanoyl-[acyl-carrier protein] -> H2O + trans-Hex-2-enoyl-[acyl-carrier protein] | cytosol | 4.2.1.59 | - | -
enoyl-[acyl-carrier-protein] reductase (NADH) (n-C6:0) | H+ + NADH + trans-Hex-2-enoyl-[acyl-carrier protein] -> Hexanoyl-ACP (n-C6:0ACP) + NAD+ | cytosol | 1.3.1.9 | F931_RS15540 | -
3-oxoacyl-[acyl-carrier-protein] synthase (n-C8:0) | H+ + Hexanoyl-ACP (n-C6:0ACP) + Malonyl-[acyl-carrier protein] -> 3-Oxooctanoyl-[acyl-carrier protein] + acyl carrier protein + CO2 | cytosol | 2.3.1.41 | (F931_RS12180 and unknown gene) or F931_RS14210 | -
3-oxoacyl-[acyl-carrier-protein] reductase (n-C8:0) | 3-Oxooctanoyl-[acyl-carrier protein] + H+ + NADPH <-> (R)-3-Hydroxyoctanoyl-[acyl-carrier protein] + NADP+ | cytosol | 1.1.1.100 | F931_RS15350 or F931_RS13715 or F931_RS19430 or F931_RS05405 or F931_RS21595 or F931_RS07945 or F931_RS08395 or F931_RS07930 or F931_RS07950 or F931_RS06865 or F931_RS08445 or F931_RS19195 or F931_RS07805 or F931_RS14415 or F931_RS07940 or F931_RS10595 | -
3-hydroxyacyl-[acyl-carrier-protein] dehydratase (n-C8:0) | (R)-3-Hydroxyoctanoyl-[acyl-carrier protein] -> H2O + trans-Oct-2-enoyl-[acyl-carrier protein] | cytosol | 4.2.1.59 | - | -
enoyl-[acyl-carrier-protein] reductase (NADH) (n-C8:0) | H+ + NADH + trans-Oct-2-enoyl-[acyl-carrier protein] -> NAD+ + Octanoyl-ACP (n-C8:0ACP) | cytosol | 1.3.1.9 | F931_RS15540 | -
6-methyl-heptanoyl-ACPmalonyl-[acyl-carrier-protein] C-acyltransferase (decarboxylating) | 6-methyl-heptanoyl-ACP + H+ + Malonyl-[acyl-carrier protein] -> 8-methyl-3-oxo-nonanoyl-ACP + acyl carrier protein + CO2 | cytosol | 2.3.1.41 | F931_RS12180 and unknown gene | -
8-methyl-3-oxo-nonanoyl-ACPNADP+ oxidoreductase | 8-methyl-3-oxo-nonanoyl-ACP + H+ + NADPH <-> 8-methyl-3-hydroxy-nonanoyl-ACP + NADP+ | cytosol | 1.1.1.100 | F931_RS15350 or F931_RS05405 or F931_RS19430 or F931_RS13715 or F931_RS08395 or F931_RS21595 or F931_RS07945 or F931_RS07930 or F931_RS08445 or F931_RS07950 or F931_RS06865 or F931_RS19195 or F931_RS10595 or F931_RS07940 or F931_RS14415 or F931_RS07805 | -
8-methyl-nonanoyl-ACPmalonyl-[acyl-carrier-protein] C-acyltransferase (decarboxylating) | 8-methyl-nonanoyl-ACP + H+ + Malonyl-[acyl-carrier protein] -> 10-methyl-3-oxo-undecanoyl-ACP + acyl carrier protein + CO2 | cytosol | 2.3.1.41 | F931_RS12180 and unknown gene | -
10-methyl-3-oxo-undecanoyl-ACPNADP+ oxidoreductase | 10-methyl-3-oxo-undecanoyl-ACP + H+ + NADPH <-> 10-methyl-3-hydroxy-undecanoyl-ACP + NADP+ | cytosol | 1.1.1.100 | F931_RS07930 or F931_RS08395 or F931_RS21595 or F931_RS07945 or F931_RS05405 or F931_RS19430 or F931_RS13715 or F931_RS15350 or F931_RS10595 or F931_RS07940 or F931_RS14415 or F931_RS07805 or F931_RS19195 or F931_RS08445 or F931_RS07950 or F931_RS06865 | -
beta-ketoacyl-ACP synthase | Acetyl-ACP + H+ + Malonyl-[acyl-carrier protein] -> acyl carrier protein + Acetoacetyl-ACP + CO2 | cytosol | 2.3.1.41 | (F931_RS12180 and unknown gene) or F931_RS14210 | -
3-oxoacyl-[acyl-carrier-protein] reductase (n-C4:0) | Acetoacetyl-ACP + H+ + NADPH <-> (3R)-3-Hydroxyacyl-[acyl-carrier protein] + NADP+ | cytosol | 1.1.1.100 | F931_RS08445 or F931_RS07950 or F931_RS06865 or F931_RS19195 or F931_RS10595 or F931_RS07940 or F931_RS07805 or F931_RS14415 or F931_RS15350 or F931_RS05405 or F931_RS13715 or F931_RS19430 or F931_RS08395 or F931_RS07945 or F931_RS21595 or F931_RS07930 | -
3-hydroxyacyl-[acyl-carrier-protein] dehydratase (n-C4:0) | (3R)-3-Hydroxyacyl-[acyl-carrier protein] -> But-2-enoyl-[acyl-carrier protein] + H2O | cytosol | 4.2.1.59 | - | -
enoyl-[acyl-carrier-protein] reductase (NADH) (n-C4:0) | But-2-enoyl-[acyl-carrier protein] + H+ + NADH -> Butyryl-ACP (n-C4:0ACP) + NAD+ | cytosol | 1.3.1.9 | F931_RS15540 | -
12-methyl-trans-tridec-2-enoyl-ACPNAD+ oxidoreductase (A-specific) | 12-methyl-trans-tridec-2-enoyl-ACP + H+ + NADH -> 12-methyl-tridecanoyl-ACP + NAD+ | cytosol | 1.3.1.9 | F931_RS15540 | -
14-methyl-trans-pentadec-2-enoyl-ACPNAD+ oxidoreductase (A-specific) | 14-methyl-trans-pentadec-2-enoyl-ACP + H+ + NADH -> 14-methyl-pentadecanoyl-ACP + NAD+ | cytosol | 1.3.1.9 | F931_RS15540 | -
enoyl-[acyl-carrier-protein] reductase (NADH) (n-C16:0) | H+ + NADH + trans-Hexadec-2-enoyl-[acyl-carrier protein] -> NAD+ + Palmitoyl-ACP (n-C16:0ACP) | cytosol | 1.3.1.9 | F931_RS15540 | -
4-methyl-trans-pent-2-enoyl-ACPNAD+ oxidoreductase (A-specific) | 4-methyl-trans-pent-2-enoyl-ACP + H+ + NADH -> 4-methyl-pentanoyl-ACP + NAD+ | cytosol | 1.3.1.9 | F931_RS15540 | -
6-methyl-trans-hept-2-enoyl-ACPNAD+ oxidoreductase (A-specific) | 6-methyl-trans-hept-2-enoyl-ACP + H+ + NADH -> 6-methyl-heptanoyl-ACP + NAD+ | cytosol | 1.3.1.9 | F931_RS15540 | -
8-methyl-trans-non-2-enoyl-ACPNAD+ oxidoreductase (A-specific) | 8-methyl-trans-non-2-enoyl-ACP + H+ + NADH -> 8-methyl-nonanoyl-ACP + NAD+ | cytosol | 1.3.1.9 | F931_RS15540 | -
3-hydroxyacyl-CoA dehydratase (3-hydroxyisobutyryl-CoA) | 2-Methylprop-2-enoyl-CoA + H2O -> (S)-3-Hydroxyisobutyryl-CoA | cytosol | 4.2.1.17 | F931_RS04590 or F931_RS16660 or F931_RS15380 or F931_RS13785 or F931_RS17500 or F931_RS10790 | -
2-Methylprop-2-enoyl-CoA (2-Methylbut-2-enoyl-CoA) | 2-methylcrotonoyl-CoA(4-) + H2O <-> (2S,3S)-3-hydroxy-2-methylbutanoyl-CoA(4-) | cytosol | 4.2.1.17 | (F931_RS10790 or F931_RS17500 or F931_RS13785 or F931_RS16660 or F931_RS15380 or F931_RS04590) or F931_RS21020 | -
3-hydroxyacyl-CoA dehydrogenase (2-Methylacetoacetyl-CoA) | (2S,3S)-3-hydroxy-2-methylbutanoyl-CoA(4-) + NAD+ <-> 2-methylacetoacetyl-CoA(4-) + H+ + NADH | cytosol | 1.1.1.35 | ((F931_RS16660 or F931_RS11250 or F931_RS21020 or F931_RS10765 or F931_RS06410) and F931_RS21020) or (F931_RS21020 or F931_RS16660 or F931_RS11250 or F931_RS06410 or F931_RS10765) | -
Fatty-Acid- Coenzyme A Ligase (Tetradecanoate) | ATP + CoA + tetradecanoate (n-C14:0) -> AMP + Diphosphate + Tetradecanoyl-CoA (n-C14:0CoA) | cytosol | 6.2.1.3 | F931_RS10665 or WP_016142472.1 or F931_RS16190 or F931_RS17130 or F931_RS11415 or WP_016140956.1 or F931_RS08420 | -
C160 Fatty Acid Activation | ATP + CoA + Hexadecanoate (n-C16:0) -> AMP + Palmitoyl-CoA (n-C16:0CoA) + Diphosphate | cytosol | 6.2.1.3 | WP_016142472.1 or F931_RS16190 or F931_RS10665 or F931_RS08420 or WP_016140956.1 or F931_RS11415 or F931_RS17130 | -
Fatty-Acid- Coenzyme A Ligase (Hexadecenoate) | ATP + CoA + Hexadecenoate (n-C16:1) <-> AMP + Hexadecenoyl-CoA (n-C16:1CoA) + Diphosphate | cytosol | - | WP_016140956.1 or F931_RS11415 or F931_RS08420 or F931_RS17130 or F931_RS16190 or WP_016142472.1 or F931_RS10665 | -
C180 Fatty Acid Activation | ATP + CoA + octadecanoate (n-C18:0) -> AMP + Diphosphate + Stearoyl-CoA (n-C18:0CoA) | cytosol | 6.2.1.3 | F931_RS17130 or WP_016140956.1 or F931_RS08420 or F931_RS11415 or F931_RS10665 or WP_016142472.1 or F931_RS16190 | -
C181 Fatty Acid Activation | ATP + CoA + octadecenoate (n-C18:1) -> AMP + Octadecenoyl-CoA (n-C18:1CoA) + Diphosphate | cytosol | 6.2.1.3 | F931_RS10665 or F931_RS16190 or WP_016142472.1 or F931_RS17130 or WP_016140956.1 or F931_RS08420 or F931_RS11415 | -
fatty-acid--CoA ligase (ANTEISO15) | ATP + CoA + Fatty acid (Anteiso-C15:0) <-> fa4coa,Anteiso-C15:0 CoA Anteisopentadecanoyl-CoA + AMP + Diphosphate | cytosol | 6.2.1.3 | F931_RS11415 or WP_016140956.1 or F931_RS08420 or F931_RS17130 or F931_RS16190 or WP_016142472.1 or F931_RS10665 | -
fatty-acid--CoA ligase (ANTEISO17) | ATP + CoA + Fatty acid (Anteiso-C17:0) <-> fa12coa,Anteiso-C17:0 CoA Anteisoheptadecanoyl-CoA + AMP + Diphosphate | cytosol | 6.2.1.3 | WP_016142472.1 or F931_RS16190 or F931_RS10665 or F931_RS08420 or WP_016140956.1 or F931_RS11415 or F931_RS17130 | -
fatty-acid--CoA ligase (ISO14) | ATP + CoA + Fatty acid (Iso-C14:0) <-> AMP + fa1coa,Iso-C14:0 CoA Isotetradecanoyl-CoA + Diphosphate | cytosol | 6.2.1.3 | F931_RS10665 or F931_RS16190 or WP_016142472.1 or F931_RS17130 or WP_016140956.1 or F931_RS11415 or F931_RS08420 | -
fatty-acid--CoA ligase (ISO15) | ATP + CoA + Fatty acid (Iso-C15:0) <-> AMP + fa3coa,Iso-C15:0 CoA Isopentadecanoyl-CoA + Diphosphate | cytosol | 6.2.1.3 | F931_RS17130 or WP_016140956.1 or F931_RS11415 or F931_RS08420 or F931_RS10665 or WP_016142472.1 or F931_RS16190 | -
fatty-acid--CoA ligase (ISO16) | ATP + CoA + Fatty acid (iso-C16:0) <-> AMP + fa6coa,Iso-C16:0 CoA Isohexadecanoyl-CoA + Diphosphate | cytosol | 6.2.1.3 | F931_RS16190 or WP_016142472.1 or F931_RS10665 or WP_016140956.1 or F931_RS08420 or F931_RS11415 or F931_RS17130 | -
fatty-acid--CoA ligase (ISO17) | ATP + CoA + Fatty acid (Iso-C17:0) <-> AMP + fa11coa, Iso-C17:0 CoA Isoheptadecanoyl-CoA + Diphosphate | cytosol | 6.2.1.3 | F931_RS17130 or F931_RS11415 or WP_016140956.1 or F931_RS08420 or F931_RS10665 or F931_RS16190 or WP_016142472.1 | -
3-hydroxyacyl-CoA dehydrogenase (acetoacetyl-CoA) | Acetoacetyl-CoA + H+ + NADH <-> (S)-3-hydroxybutanoyl-CoA(4-) + NAD+ | cytosol | 1.1.1.35 | (F931_RS21020 and (F931_RS16660 or F931_RS11250 or F931_RS21020 or F931_RS10765 or F931_RS06410)) or (F931_RS11250 or F931_RS16660 or F931_RS21020 or F931_RS10765 or F931_RS06410) | -
3-hydroxyacyl-CoA dehydratase (3-hydroxybutanoyl-CoA) | (S)-3-hydroxybutanoyl-CoA(4-) <-> crotonoyl-CoA(4-) + H2O | cytosol | 4.2.1.17 | F931_RS04590 or F931_RS13785 or F931_RS16660 or F931_RS15380 or F931_RS17500 or F931_RS10790 | -
3-hydroxyacyl-CoA dehydrogenase (3-oxohexanoyl-CoA) | 3-Oxohexanoyl-CoA + H+ + NADH <-> (S)-3-Hydroxyhexanoyl-CoA + NAD+ | cytosol | 1.1.1.35 | ((F931_RS06410 or F931_RS10765 or F931_RS21020 or F931_RS16660 or F931_RS11250) and F931_RS21020) or (F931_RS16660 or F931_RS11250 or F931_RS21020 or F931_RS10765 or F931_RS06410) | -
3-hydroxyacyl-CoA dehydrogenase (3-oxooctanoyl-CoA) | 3-Oxooctanoyl-CoA + H+ + NADH <-> (S)-3-Hydroxyoctanoyl-CoA + NAD+ | cytosol | 1.1.1.35 | ((F931_RS06410 or F931_RS10765 or F931_RS21020 or F931_RS11250 or F931_RS16660) and F931_RS21020) or (F931_RS10765 or F931_RS06410 or F931_RS11250 or F931_RS16660 or F931_RS21020) | -
3-hydroxyacyl-CoA dehydratase (3-hydroxyoctanoyl-CoA) | (S)-3-Hydroxyoctanoyl-CoA <-> H2O + trans-Oct-2-enoyl-CoA | cytosol | 4.2.1.17 | F931_RS17500 or F931_RS10790 or F931_RS04590 or F931_RS13785 or F931_RS16660 or F931_RS15380 | -
acyl-CoA dehydrogenase (octanoyl-CoA), reversed | H+ + NADH + trans-Oct-2-enoyl-CoA -> NAD+ + Octanoyl-CoA (n-C8:0CoA) | cytosol | 1.3.8.7, 1.3.8.8 | F931_RS20490 or F931_RS07740 | -
3-hydroxyacyl-CoA dehydrogenase (3-oxodecanoyl-CoA) | 3-Oxodecanoyl-CoA + H+ + NADH <-> (S)-3-Hydroxydecanoyl-CoA + NAD+ | cytosol | 1.1.1.35 | (F931_RS21020 and (F931_RS21020 or F931_RS11250 or F931_RS16660 or F931_RS06410 or F931_RS10765)) or (F931_RS21020 or F931_RS16660 or F931_RS11250 or F931_RS06410 or F931_RS10765) | -
3-hydroxyacyl-CoA dehydratase (3-hydroxydecanoyl-CoA) | (S)-3-Hydroxydecanoyl-CoA <-> trans-Dec-2-enoyl-CoA + H2O | cytosol | 4.2.1.17 | F931_RS04590 or F931_RS13785 or F931_RS15380 or F931_RS16660 or F931_RS17500 or F931_RS10790 | -
acyl-CoA dehydrogenase (decanoyl-CoA), reversed | trans-Dec-2-enoyl-CoA + H+ + NADH -> Decanoyl-CoA (n-C10:0CoA) + NAD+ | cytosol | 1.3.8.7, 1.3.8.8 | F931_RS07740 or F931_RS20490 | -
3-hydroxyacyl-CoA dehydrogenase (3-oxododecanoyl-CoA) | 3-Oxododecanoyl-CoA + H+ + NADH <-> (S)-3-Hydroxydodecanoyl-CoA + NAD+ | cytosol | 1.1.1.35 | ((F931_RS21020 or F931_RS11250 or F931_RS16660 or F931_RS06410 or F931_RS10765) and F931_RS21020) or (F931_RS16660 or F931_RS11250 or F931_RS21020 or F931_RS10765 or F931_RS06410) | -
3-hydroxyacyl-CoA dehydratase (3-hydroxydodecanoyl-CoA) | (S)-3-Hydroxydodecanoyl-CoA <-> trans-Dodec-2-enoyl-CoA + H2O | cytosol | 4.2.1.17 | F931_RS13785 or F931_RS15380 or F931_RS16660 or F931_RS04590 or F931_RS10790 or F931_RS17500 | -
acyl-CoA dehydrogenase (dodecanoyl-CoA), reversed | trans-Dodec-2-enoyl-CoA + H+ + NADH -> Dodecanoyl-CoA (n-C12:0CoA) + NAD+ | cytosol | 1.3.8.7, 1.3.8.8 | F931_RS07740 or F931_RS20490 | -
3-hydroxyacyl-CoA dehydrogenase (3-oxotetradecanoyl-CoA) | 3-Oxotetradecanoyl-CoA + H+ + NADH <-> (S)-3-Hydroxytetradecanoyl-CoA + NAD+ | cytosol | 1.1.1.35 | (F931_RS21020 and (F931_RS10765 or F931_RS06410 or F931_RS16660 or F931_RS11250 or F931_RS21020)) or (F931_RS06410 or F931_RS10765 or F931_RS21020 or F931_RS16660 or F931_RS11250) | -
3-hydroxyacyl-CoA dehydratase (3-hydroxytetradecanoyl-CoA) | (S)-3-Hydroxytetradecanoyl-CoA <-> H2O + trans-Tetradec-2-enoyl-CoA | cytosol | 4.2.1.17 | F931_RS04590 or F931_RS16660 or F931_RS15380 or F931_RS13785 or F931_RS17500 or F931_RS10790 | -
acyl-CoA dehydrogenase (tetradecanoyl-CoA), reversed | H+ + NADH + trans-Tetradec-2-enoyl-CoA -> NAD+ + Tetradecanoyl-CoA (n-C14:0CoA) | cytosol | 1.3.8.7, 1.3.8.8 | F931_RS07740 or F931_RS20490 | -
3-hydroxyacyl-CoA dehydrogenase (3-oxohexadecanoyl-CoA) | 3-oxopalmitoyl-CoA(4-) + H+ + NADH <-> (S)-3-Hydroxyhexadecanoyl-CoA + NAD+ | cytosol | 1.1.1.35 | (F931_RS21020 and (F931_RS06410 or F931_RS10765 or F931_RS21020 or F931_RS16660 or F931_RS11250)) or (F931_RS21020 or F931_RS16660 or F931_RS11250 or F931_RS06410 or F931_RS10765) | -
3-hydroxyacyl-CoA dehydratase (3-hydroxyhexadecanoyl-CoA) | (S)-3-Hydroxyhexadecanoyl-CoA <-> H2O + trans-Hexadec-2-enoyl-CoA | cytosol | 4.2.1.17 | F931_RS10790 or F931_RS17500 or F931_RS15380 or F931_RS16660 or F931_RS13785 or F931_RS04590 | -
acyl-CoA dehydrogenase (hexadecanoyl-CoA), irreversible | H+ + trans-Hexadec-2-enoyl-CoA + NADH -> NAD+ + Palmitoyl-CoA (n-C16:0CoA) | cytosol | 1.3.8.7, 1.3.8.8 | F931_RS20490 or F931_RS07740 | -
3-hydroxyadipyl-CoA dehydrogenase (NADH) | (3S)-3-Hydroxyadipyl-CoA + NAD+ -> H+ + NADH + 3-Oxoadipyl-CoA | cytosol | 1.1.1.35 | (F931_RS21020 and (F931_RS16660 or F931_RS11250 or F931_RS21020 or F931_RS10765 or F931_RS06410)) or (F931_RS06410 or F931_RS10765 or F931_RS21020 or F931_RS11250 or F931_RS16660) | -
Palmitoyl Coenzyme A Hydrolase | docosanoylcoa + H2O <-> CoA + Behenic acid + H+ | cytosol | - | F931_RS15025 or WP_016142135.1 | -
Palmitoyl Coenzyme A Hydrolase | H2O + tetracosanoyl-CoA (n-C24:0CoA) <-> CoA + H+ + lignocerate | cytosol | 3.1.2.2 | F931_RS15025 or WP_016142135.1 | -
RE3237 | H2O + nervonyl coenzyme A <-> CoA + H+ + nervonate | cytosol | - | F931_RS15025 or WP_016142135.1 | -
RE3238 | 11-cis-eicosenoyl-CoA + H2O <-> Eicosenoic acid + CoA + H+ | cytosol | - | F931_RS15025 or WP_016142135.1 | -
RE3239 | cis-13-docosenoyl-CoA + H2O <-> CoA + docosenoic acid (C22:1) + H+ | cytosol | - | F931_RS15025 or WP_016142135.1 | -